Pathway: Tyrosine metabolism - Dehalobacter sp. CP
KEGG pathway deha00350
Organism: Dehalobacter sp. CP (Prokaryotes > Bacteria > Clostridia > Dehalobacter)
Projected from a reference pathway through KEGG orthologs, so not all of it need apply to this organism.
Only part of this genome's gene assignments is listed here.
Class: Metabolism > Amino acid metabolism

## Reactions
L-Tyrosine <=> 3-(4-Hydroxyphenyl)pyruvate. L-Tyrosine + 2-Oxoglutarate <=> 3-(4-Hydroxyphenyl)pyruvate + L-Glutamate (R00734, EC 2.6.1.9). Catalysed by histidinol-phosphate aminotransferase: hisC (AAH944_04205).
3,4-Dihydroxyphenylethyleneglycol <=> 3,4-Dihydroxymandelaldehyde. 3,4-Dihydroxyphenylethyleneglycol + NAD+ <=> 3,4-Dihydroxymandelaldehyde + NADH + H+ (R04880, EC 1.1.1.1). Catalysed by alcohol dehydrogenase: AAH944_10365.
